A KEGG organism pathway
Organism: Neomoorella thermoacetica DSM 2955 (Prokaryotes > Bacteria > Clostridia > Neomoorella) (part 2 of 2)
The steps and any description are KEGG's general ones. This genome's genes are matched to them by orthology.

[Further reactions]
* Phosphoenolpyruvate <=> (2R)-O-Phospho-3-sulfolactate. (2R)-O-Phospho-3-sulfolactate <=> Sulfite + Phosphoenolpyruvate (R07476, EC 4.4.1.19). Catalysed by phosphosulfolactate synthase: yitD (MOTHA_c01240).
* (2R)-O-Phospho-3-sulfolactate <=> (2R)-3-Sulfolactate. (2R)-O-Phospho-3-sulfolactate + H2O <=> (2R)-3-Sulfolactate + Orthophosphate (R05789, EC 3.1.3.71). Catalysed by 2-phosphosulfolactate phosphatase: comB (MOTHA_c01250).
* D-Glyceraldehyde <=> D-Glycerate. D-Glyceraldehyde + H2O + Oxidized ferredoxin <=> D-Glycerate + H+ + Reduced ferredoxin (R08571, EC 1.2.7.5). Catalysed by aldehyde:ferredoxin oxidoreductase: ydhV1 (MOTHA_c01660), ydhV2 (MOTHA_c07570), ydhV3 (MOTHA_c24430).
* L-Aspartate <=> 4-Phospho-L-aspartate. ATP + L-Aspartate <=> ADP + 4-Phospho-L-aspartate (R00480, EC 2.7.2.4). Catalysed by aspartate kinase: lysC1 (MOTHA_c11160), lysC2 (MOTHA_c13740).
* 4-Phospho-L-aspartate <=> L-Aspartate 4-semialdehyde. L-Aspartate 4-semialdehyde + Orthophosphate + NADP+ <=> 4-Phospho-L-aspartate + NADPH + H+ (R02291, EC 1.2.1.11). Catalysed by aspartate-semialdehyde dehydrogenase: asd (MOTHA_c11150).
* D-Fructose 6-phosphate <=> D-Fructose 1,6-bisphosphate. ATP + D-Fructose 6-phosphate <=> ADP + D-Fructose 1,6-bisphosphate (R00756, EC 2.7.1.11). Catalysed by 6-phosphofructokinase 1: pfkA (MOTHA_c19800); ATP-dependent phosphofructokinase / diphosphate-dependent phosphofructokinase: pfkA11 (MOTHA_c12990), pfkA12 (MOTHA_c18320).
* Oxaloacetate <=> Phosphoenolpyruvate. ATP + Oxaloacetate <=> ADP + Phosphoenolpyruvate + CO2 (R00341, EC 4.1.1.49). Catalysed by phosphoenolpyruvate carboxykinase (ATP): pckA1 (MOTHA_c06730), pckA2 (MOTHA_c20070).
* Sulfite <=> Hydrogen sulfide. Hydrogen sulfide + 3 NADP+ + 3 H2O <=> Sulfite + 3 NADPH + 3 H+ (R00858, EC 1.8.1.2). Catalysed by anaerobic sulfite reductase subunit C: asrC1 (MOTHA_c12260); anaerobic sulfite reductase subunit A: asrA2 (MOTHA_c12280); anaerobic sulfite reductase subunit B: asrB2 (MOTHA_c12270).
* Methanol <=> 2-(Methylthio)ethanesulfonate. Methanol + Coenzyme M <=> 2-(Methylthio)ethanesulfonate + H2O (R09098, EC 2.1.1.90). Catalysed by methanol---5-hydroxybenzimidazolylcobamide Co-methyltransferase: MOTHA_c12720.
* CO <=> Acetyl-CoA. Acetyl-CoA + Tetrahydrosarcinapterin <=> CoA + 5-Methyl-H4SPT + CO (R10219). Catalysed by acetyl-CoA decarbonylase/synthase, CODH/ACS complex subunit delta: acsD; acetyl-CoA decarbonylase/synthase, CODH/ACS complex subunit gamma: acsC1.
* Nitrate <=> Nitrite. Nitrite + H2O + 2 Oxidized ferredoxin <=> Nitrate + 2 Reduced ferredoxin (R00791, EC 1.7.7.2). Catalysed by ferredoxin-nitrate reductase: narB (MOTHA_c20250).
* Thiosulfate <=> Tetrathionate. 2 Thiosulfate + Decylubiquinone <=> Tetrathionate + Decylubiquinol (R07177, EC 1.8.5.2). Catalysed by thiosulfate dehydrogenase (quinone) large subunit: MOTHA_c00230.
* Acetate <=> Acetyl-CoA. ATP + Acetate + CoA <=> ADP + Acetyl-CoA + Orthophosphate (R00229, EC 6.2.1.13). Catalysed by acetate---CoA ligase (ADP-forming): sucD1 (MOTHA_c04050).
* Acetylene <=> Ethylene. Acetylene + Reduced ferredoxin + 2 H+ + ATP + H2O <=> Ethylene + Oxidized ferredoxin + ADP + Orthophosphate (R05496, EC 1.18.6.1). Catalysed by nitrogenase molybdenum-iron protein alpha chain: vnfD (MOTHA_c05880).
* Glycolate <=> Glyoxylate. Glycolate + Oxygen <=> Glyoxylate + Hydrogen peroxide (R00475, EC 1.1.3.15). Catalysed by glycolate dehydrogenase FAD-linked subunit: MOTHA_c00410, MOTHA_c24550; glycolate dehydrogenase iron-sulfur subunit: lutA1 (MOTHA_c00430), glpC2 (MOTHA_c24540).
* Glycolate <=> Glyoxylate. Glycolate + Acceptor <=> Glyoxylate + Reduced acceptor (R00476, EC 1.1.99.14). Catalysed by glycolate dehydrogenase FAD-linked subunit: MOTHA_c00410, MOTHA_c24550; glycolate dehydrogenase iron-sulfur subunit: lutA1, glpC2.
* Glycolate <=> Glyoxylate. Glycolate + NAD+ <=> Glyoxylate + NADH + H+ (R00717, EC 1.1.1.26). Catalysed by glyoxylate reductase: MOTHA_c20720.
* Pyruvate <=> Phosphoenolpyruvate. ATP + Pyruvate <=> ADP + Phosphoenolpyruvate (R00200, EC 2.7.1.40). Catalysed by pyruvate kinase: pyk (MOTHA_c19790).
* Pyruvate <=> Acetyl-CoA. Pyruvate + CoA + NAD+ <=> Acetyl-CoA + CO2 + NADH + H+ (R00209, EC 1.2.1.104). Catalysed by dihydrolipoyl dehydrogenase: lpd (MOTHA_c18600).
* L-Glutamate <=> L-Glutamine. 2 L-Glutamate + NADP+ <=> L-Glutamine + 2-Oxoglutarate + NADPH + H+ (R00114, EC 1.4.1.13). Catalysed by glutamate synthase (NADPH) small chain: gltD1.
* 2-Oxoglutarate <=> Succinyl-CoA. 2-Oxoglutarate + CoA + NAD+ <=> Succinyl-CoA + CO2 + NADH + H+ (R08549, EC 1.2.1.105). Catalysed by dihydrolipoyl dehydrogenase: lpd.
* L-Glutamyl-tRNA(Glu) <=> (S)-4-Amino-5-oxopentanoate. L-Glutamyl-tRNA(Glu) + NADPH + H+ <=> (S)-4-Amino-5-oxopentanoate + tRNA(Glu) + NADP+ (R04109, EC 1.2.1.70). Catalysed by glutamyl-tRNA reductase: hemA (MOTHA_c13170).
* (S)-4-Amino-5-oxopentanoate <=> 5-Aminolevulinate. 5-Aminolevulinate <=> (S)-4-Amino-5-oxopentanoate (R02272, EC 5.4.3.8). Catalysed by glutamate-1-semialdehyde 2,1-aminomutase: hemL (MOTHA_c13110).
* 5-Aminolevulinate <=> Porphobilinogen. 2 5-Aminolevulinate <=> Porphobilinogen + 2 H2O (R00036, EC 4.2.1.24). Catalysed by porphobilinogen synthase: hemB (MOTHA_c13130).
* Porphobilinogen <=> Hydroxymethylbilane. 4 Porphobilinogen + H2O <=> Hydroxymethylbilane + 4 Ammonia (R00084, EC 2.5.1.61). Catalysed by hydroxymethylbilane synthase: hemC (MOTHA_c13160).
* Hydroxymethylbilane <=> Uroporphyrinogen III. Hydroxymethylbilane <=> Uroporphyrinogen III + H2O (R03165, EC 4.2.1.75). Catalysed by uroporphyrinogen III methyltransferase / synthase: nasF (MOTHA_c13150).
* Uroporphyrinogen III <=> Precorrin 2. 2 S-Adenosyl-L-methionine + Uroporphyrinogen III <=> 2 S-Adenosyl-L-homocysteine + Precorrin 2 (R03194, EC 2.1.1.107). Catalysed by uroporphyrinogen III methyltransferase / synthase: nasF.
* Isocitrate <=> 2-Oxoglutarate. Isocitrate + NAD+ <=> 2-Oxoglutarate + CO2 + NADH + H+ (R00709, EC 1.1.1.41). Catalysed by isocitrate dehydrogenase (NAD+): icd (MOTHA_c10390).
* 3-Phospho-D-glycerate <=> 3-Phosphonooxypyruvate. 3-Phospho-D-glycerate + NAD+ <=> 3-Phosphonooxypyruvate + NADH + H+ (R01513, EC 1.1.1.95). Catalysed by D-3-phosphoglycerate dehydrogenase / 2-oxoglutarate reductase: serA (MOTHA_c00190).
* Glycerone phosphate <=> Methylglyoxal. Glycerone phosphate <=> Methylglyoxal + Orthophosphate (R01016, EC 4.2.3.3). Catalysed by methylglyoxal synthase: mgsA (MOTHA_c13420).
* D-Fructose 6-phosphate <=> D-Fructose 1,6-bisphosphate. Diphosphate + D-Fructose 6-phosphate <=> Orthophosphate + D-Fructose 1,6-bisphosphate (R00764, EC 2.7.1.90). Catalysed by ATP-dependent phosphofructokinase / diphosphate-dependent phosphofructokinase: pfkA11, pfkA12.
* D-Ribose 5-phosphate <=> 5-Phospho-alpha-D-ribose 1-diphosphate. ATP + D-Ribose 5-phosphate <=> AMP + 5-Phospho-alpha-D-ribose 1-diphosphate (R01049, EC 2.7.6.1). Catalysed by ribose-phosphate pyrophosphokinase: prs (MOTHA_c00800).
* Glutaconyl-1-CoA <=> Crotonoyl-CoA. Glutaconyl-1-CoA <=> Crotonoyl-CoA + CO2 (R03028, EC 1.3.8.6, 7.2.4.5). Catalysed by glutaconyl-CoA/methylmalonyl-CoA decarboxylase subunit gamma: gcdC (MOTHA_c12090).
* L-Serine <=> O-Acetyl-L-serine. L-Serine + Acetyl-CoA <=> O-Acetyl-L-serine + CoA (R00586, EC 2.3.1.30). Catalysed by serine O-acetyltransferase: cysE (MOTHA_c26420).
* Hydrogen sulfide + O-Acetyl-L-serine <=> Acetate + L-Cysteine. O-Acetyl-L-serine + Hydrogen sulfide <=> L-Cysteine + Acetate (R00897, EC 2.5.1.47). Catalysed by cysteine synthase: cysK1 (MOTHA_c17960), cysK2 (MOTHA_c20900).
* L-Serine <=> 5,10-Methylenetetrahydromethanopterin. L-Serine + 5,6,7,8-Tetrahydromethanopterin <=> 5,10-Methylenetetrahydromethanopterin + Glycine + H2O (R09099, EC 2.1.2.1). Catalysed by glycine hydroxymethyltransferase: glyA.
* 2-Phospho-D-glycerate <=> 3-Phospho-D-glycerate (R01518, EC 5.4.2.12). Catalysed by 2,3-bisphosphoglycerate-independent phosphoglycerate mutase: gpmI (MOTHA_c02780).
* alpha-D-Glucose 6-phosphate <=> beta-D-Fructose 6-phosphate (R02740, EC 5.3.1.9). Catalysed by glucose-6-phosphate isomerase, archaeal: pgiA; glucose/mannose-6-phosphate isomerase: MOTHA_c06490.
* 4-Hydroxybenzoate <=> Phenol. 4-Hydroxybenzoate <=> Phenol + CO2 (R01238, EC 4.1.1.61). Catalysed by vanillate/4-hydroxybenzoate decarboxylase subunit C: bsdC (MOTHA_c04060); flavin prenyltransferase: pad1 (MOTHA_c00980); vanillate/4-hydroxybenzoate decarboxylase subunit D: bsdD (MOTHA_c04070).
* Formate <=> CO2. Formate + NAD+ <=> H+ + CO2 + NADH (R00519, EC 1.17.1.9). Catalysed by formate dehydrogenase subunit gamma: fdoI (MOTHA_c04770).
* Formylmethanofuran <=> Formate. Formylmethanofuran + H2O <=> Formate + Methanofuran (R08060, EC 1.2.7.12). Catalysed by formylmethanofuran dehydrogenase subunit E: MOTHA_c15420.
* Nicotinate <=> 6-Hydroxynicotinate. Nicotinate + NADP+ + H2O <=> 6-Hydroxynicotinate + NADPH + H+ (R01720, EC 1.17.1.5). Catalysed by nicotinate dehydrogenase large molybdopterin subunit: ndhL (MOTHA_c12910); nicotinate dehydrogenase medium molybdopterin subunit: ndhM (MOTHA_c12900).
* Methylamine <=> N-Methyl-L-glutamate. Methylamine + L-Glutamate <=> Ammonia + N-Methyl-L-glutamate (R01586, EC 2.1.1.21). Catalysed by methylamine---glutamate N-methyltransferase subunit C: gltS (MOTHA_c21400).
* L-Aspartate 4-semialdehyde <=> (2S,4S)-4-Hydroxy-2,3,4,5-tetrahydrodipicolinate. L-Aspartate 4-semialdehyde + Pyruvate <=> (2S,4S)-4-Hydroxy-2,3,4,5-tetrahydrodipicolinate + H2O (R10147, EC 4.3.3.7). Catalysed by 4-hydroxy-tetrahydrodipicolinate synthase: dapA1 (MOTHA_c06710), dapA2 (MOTHA_c11170).
* Xanthine <=> Urate. Xanthine + NAD+ + H2O <=> Urate + NADH + H+ (R02103, EC 1.17.1.4). Catalysed by xanthine dehydrogenase molybdenum-binding subunit: xdhA (MOTHA_c20780); xanthine dehydrogenase FAD-binding subunit: ndhF (MOTHA_c20770); xanthine dehydrogenase iron-sulfur-binding subunit: ndhS1 (MOTHA_c20760).
* Ammonia <=> L-Glutamine. ATP + L-Glutamate + Ammonia <=> ADP + Orthophosphate + L-Glutamine (R00253, EC 6.3.1.2). Catalysed by glutamine synthetase: glnA1 (MOTHA_c13630), glnA2 (MOTHA_c13660), glnA3 (MOTHA_c18610), glnA4 (MOTHA_c24420).
* Dimethyl sulfide <=> Dimethyl sulfoxide. Dimethyl sulfide + Menaquinone + H2O <=> Dimethyl sulfoxide + Menaquinol (R09501, EC 1.8.5.3). Catalysed by dimethyl sulfoxide reductase iron-sulfur subunit: ttrB2 (MOTHA_c20230); dimethyl sulfoxide reductase membrane subunit: MOTHA_c20220; anaerobic dimethyl sulfoxide reductase subunit A: pcrA2 (MOTHA_c20240).
* 3'-Phosphoadenylyl sulfate <=> Adenylyl sulfate. 3'-Phosphoadenylyl sulfate + H2O <=> Adenylyl sulfate + Orthophosphate (R00508, EC 3.1.3.7). Catalysed by bifunctional oligoribonuclease and PAP phosphatase NrnA: nrnA (MOTHA_c11000).
* O-Succinyl-L-homoserine + Hydrogen sulfide <=> L-Homocysteine + Succinate (R01288, EC 2.5.1.48). Catalysed by cystathionine gamma-synthase: mccB (MOTHA_c21090).
* Hydrogen sulfide <=> Sulfite. Sulfite + 3 NADH + 3 H+ <=> Hydrogen sulfide + 3 NAD+ + 3 H2O (R10146). Catalysed by anaerobic sulfite reductase subunit C: asrC1; anaerobic sulfite reductase subunit A: asrA2; anaerobic sulfite reductase subunit B: asrB2.
* Nitrogen <=> Ammonia. 16 ATP + Nitrogen + 8 Reduced ferredoxin + 8 H+ + 16 H2O <=> 16 Orthophosphate + 16 ADP + 8 Oxidized ferredoxin + 2 Ammonia + Hydrogen (R05185, EC 1.18.6.1). Catalysed by nitrogenase molybdenum-iron protein alpha chain: vnfD.
* Thiosulfate <=> Hydrogen sulfide. Thiosulfate + Menaquinol <=> Sulfite + Hydrogen sulfide + Menaquinone (R10149, EC 1.8.5.5). Catalysed by thiosulfate reductase / polysulfide reductase chain A: psrA (MOTHA_c04750).
* Carbamoyl phosphate <=> Ammonia + CO2. ATP + Ammonia + HCO3- <=> ADP + Carbamoyl phosphate + H2O (R00150, EC 2.7.2.2). Catalysed by carbamate kinase: arcC11 (MOTHA_c20660), arcC12 (MOTHA_c22450).
* D-Glucose 1-phosphate <=> UDP-glucose. UTP + D-Glucose 1-phosphate <=> Diphosphate + UDP-glucose (R00289, EC 2.7.7.9). Catalysed by UTP--glucose-1-phosphate uridylyltransferase: gtaB (MOTHA_c14410).
* Trithionate <=> HSO3-. Trithionate + HO- + NAD+ + 2 H2O <=> 3 HSO3- + NADH + H+ (R00295, EC 1.8.1.22). Catalysed by dissimilatory sulfite reductase alpha subunit: dsvA1, dsvA2; dissimilatory sulfite reductase beta subunit: dsvB1, dsvB2.
* O-Phospho-L-serine <=> L-Serine. O-Phospho-L-serine + H2O <=> L-Serine + Orthophosphate (R00582, EC 3.1.3.3). Catalysed by phosphoserine phosphatase: pspA (MOTHA_c11540).
* Ethanol <=> Acetaldehyde. Ethanol + NAD+ <=> Acetaldehyde + NADH + H+ (R00754, EC 1.1.1.1). Catalysed by alcohol dehydrogenase: adhA (MOTHA_c20270).
* D-Fructose 1-phosphate <=> Glycerone phosphate. D-Fructose 1-phosphate <=> Glycerone phosphate + D-Glyceraldehyde (R02568, EC 4.1.2.13). Catalysed by fructose 1,6-bisphosphate aldolase/phosphatase: MOTHA_c24070; fructose-bisphosphate aldolase, class II: fba.
* beta-D-Glucose <=> beta-D-Glucose 6-phosphate. ATP + beta-D-Glucose <=> ADP + beta-D-Glucose 6-phosphate (R01600, EC 2.7.1.2). Catalysed by glucokinase: glcK (MOTHA_c08720).
* alpha-D-Glucose <=> alpha-D-Glucose 6-phosphate. ATP + alpha-D-Glucose <=> ADP + alpha-D-Glucose 6-phosphate (R01786, EC 2.7.1.2). Catalysed by glucokinase: glcK.
* Butanal <=> Butanoyl-CoA. Butanal + CoA + NAD+ <=> Butanoyl-CoA + NADH + H+ (R01172, EC 1.2.1.10, 1.2.1.87). Catalysed by acetaldehyde/propanal dehydrogenase: MOTHA_c18730.
* Benzoyl phosphate <=> Benzoate. Benzoyl phosphate + H2O <=> Benzoate + Orthophosphate (R01421, EC 3.6.1.7). Catalysed by acylphosphatase: acyP (MOTHA_c12810).
* L-Homoserine <=> O-Phospho-L-homoserine. ATP + L-Homoserine <=> ADP + O-Phospho-L-homoserine (R01771, EC 2.7.1.39). Catalysed by homoserine kinase: thrB (MOTHA_c13750).
* O-Phospho-L-homoserine <=> L-Threonine. O-Phospho-L-homoserine + H2O <=> L-Threonine + Orthophosphate (R01466, EC 4.2.3.1). Catalysed by threonine synthase: thrC1 (MOTHA_c13760), thrC2 (MOTHA_c21190).
* L-Homoserine <=> L-Aspartate 4-semialdehyde. L-Homoserine + NAD+ <=> L-Aspartate 4-semialdehyde + NADH + H+ (R01773, EC 1.1.1.3). Catalysed by homoserine dehydrogenase: hom (MOTHA_c13770).
* L-Homoserine <=> L-Aspartate 4-semialdehyde. L-Homoserine + NADP+ <=> L-Aspartate 4-semialdehyde + NADPH + H+ (R01775, EC 1.1.1.3). Catalysed by homoserine dehydrogenase: hom.
* L-Homoserine <=> O-Succinyl-L-homoserine. Succinyl-CoA + L-Homoserine <=> CoA + O-Succinyl-L-homoserine (R01777, EC 2.3.1.46). Catalysed by homoserine O-acetyltransferase/O-succinyltransferase: metX (MOTHA_c13780).
* (S)-Lactate <=> Pyruvate. (S)-Lactate + NAD+ <=> Pyruvate + NADH + H+ (R00703, EC 1.1.1.27). Catalysed by L-lactate dehydrogenase: ldh (MOTHA_c19340).
* D-Mannonate <=> D-Fructuronate. D-Mannonate + NAD+ <=> D-Fructuronate + NADH + H+ (R02454, EC 1.1.1.57). Catalysed by fructuronate reductase: mtlK (MOTHA_c04540).
* LL-2,6-Diaminoheptanedioate <=> meso-2,6-Diaminoheptanedioate (R02735, EC 5.1.1.7). Catalysed by diaminopimelate epimerase: dapF (MOTHA_c09300).
* meso-2,6-Diaminoheptanedioate <=> L-Lysine. meso-2,6-Diaminoheptanedioate <=> L-Lysine + CO2 (R00451, EC 4.1.1.20). Catalysed by diaminopimelate decarboxylase: lysA (MOTHA_c14360).
* Vanillate <=> 3,4-Dihydroxybenzoate. Vanillate + Cob(I)alamin <=> 3,4-Dihydroxybenzoate + Methylcobalamin (R07668, EC 2.1.1.382). Catalysed by methoxylated aromatic compound---corrinoid protein Co-methyltransferase: MOTHA_c04110, MOTHA_c13880.
* Oxamate + Carbamoyl phosphate <=> Oxalureate. Carbamoyl phosphate + Oxamate <=> Orthophosphate + Oxalureate (R02937, EC 2.1.3.5). Catalysed by oxamate carbamoyltransferase subunit AllF: sucD3 (MOTHA_c22490).
* L-Fuculose 1-phosphate <=> (S)-Lactaldehyde + Glycerone phosphate. L-Fuculose 1-phosphate <=> Glycerone phosphate + (S)-Lactaldehyde (R02262, EC 4.1.2.17). Catalysed by L-fuculose-phosphate aldolase: fucA (MOTHA_c07380).
* D-Fructose <=> D-Fructose 1-phosphate. Protein N(pi)-phospho-L-histidine + D-Fructose <=> Protein histidine + D-Fructose 1-phosphate (R03232, EC 2.7.1.202). Catalysed by fructose PTS system EIIA component: fruA2 (MOTHA_c00130); fructose PTS system EIIBC or EIIC component: fruA1 (MOTHA_c00120).
* D-Allose 6-phosphate <=> D-Allulose 6-phosphate (R09030, EC 5.3.1.6). Catalysed by ribose 5-phosphate isomerase B: ywlF.
* 2,3,4,5-Tetrahydrodipicolinate <=> (2S,4S)-4-Hydroxy-2,3,4,5-tetrahydrodipicolinate. 2,3,4,5-Tetrahydrodipicolinate + NAD+ + H2O <=> (2S,4S)-4-Hydroxy-2,3,4,5-tetrahydrodipicolinate + NADH + H+ (R04198, EC 1.17.1.8). Catalysed by 4-hydroxy-tetrahydrodipicolinate reductase: dapB (MOTHA_c11120).
* 2,3,4,5-Tetrahydrodipicolinate <=> (2S,4S)-4-Hydroxy-2,3,4,5-tetrahydrodipicolinate. 2,3,4,5-Tetrahydrodipicolinate + NADP+ + H2O <=> (2S,4S)-4-Hydroxy-2,3,4,5-tetrahydrodipicolinate + NADPH + H+ (R04199, EC 1.17.1.8). Catalysed by 4-hydroxy-tetrahydrodipicolinate reductase: dapB.
* N-Succinyl-LL-2,6-diaminoheptanedioate <=> N-Succinyl-2-L-amino-6-oxoheptanedioate. N-Succinyl-LL-2,6-diaminoheptanedioate + 2-Oxoglutarate <=> N-Succinyl-2-L-amino-6-oxoheptanedioate + L-Glutamate (R04475, EC 2.6.1.17). Catalysed by acetylornithine/N-succinyldiaminopimelate aminotransferase: argD (MOTHA_c24290).
* trans-3-Chloro-2-propene-1-ol <=> trans-3-Chloroallyl aldehyde. trans-3-Chloro-2-propene-1-ol + NAD+ <=> trans-3-Chloroallyl aldehyde + NADH + H+ (R05233, EC 1.1.1.1). Catalysed by alcohol dehydrogenase: adhA.
* cis-3-Chloro-2-propene-1-ol <=> cis-3-Chloroallyl aldehyde. cis-3-Chloro-2-propene-1-ol + NAD+ <=> cis-3-Chloroallyl aldehyde + NADH + H+ (R05234, EC 1.1.1.1). Catalysed by alcohol dehydrogenase: adhA.
* Phenylpropanoate <=> trans-Cinnamate. Phenylpropanoate + NAD+ <=> trans-Cinnamate + NADH + H+ (R02252, EC 1.3.1.31). Catalysed by 2-enoate reductase: fldZ (MOTHA_c21810).
* Lactoyl-CoA <=> (S)-Lactate. Lactoyl-CoA + Acetate <=> (S)-Lactate + Acetyl-CoA (R05508, EC 2.8.3.1). Catalysed by propionate CoA-transferase: ydiF (MOTHA_c13260).
* Cyanuric acid <=> 1-Carboxybiuret. Cyanuric acid + H2O <=> 1-Carboxybiuret (R12332, EC 3.5.2.15). Catalysed by cyanuric acid amidohydrolase: trzD (MOTHA_c22470).
* D-Mannonate <=> 2-Dehydro-3-deoxy-D-gluconate. D-Mannonate <=> 2-Dehydro-3-deoxy-D-gluconate + H2O (R05606, EC 4.2.1.8). Catalysed by mannonate dehydratase: uxuA (MOTHA_c04550).
* 1-Hydroxymethylnaphthalene <=> 1-Naphthaldehyde. 1-Hydroxymethylnaphthalene + NAD+ <=> 1-Naphthaldehyde + NADH + H+ (R06917, EC 1.1.1.1). Catalysed by alcohol dehydrogenase: adhA.
* (2-Naphthyl)methanol <=> 2-Naphthaldehyde. (2-Naphthyl)methanol + NAD+ <=> 2-Naphthaldehyde + NADH + H+ (R06927, EC 1.1.1.1). Catalysed by alcohol dehydrogenase: adhA.
* 2,4-Diamino-6-nitrotoluene <=> 2,4-Diamino-6-hydroxylaminotoluene (R08034, EC 1.2.7.1, 1.2.7.4). Catalysed by pyruvate ferredoxin oxidoreductase alpha subunit: porA1, porA2; pyruvate ferredoxin oxidoreductase beta subunit: padI, porB1, porB2; pyruvate ferredoxin oxidoreductase delta subunit: porD2; pyruvate ferredoxin oxidoreductase gamma subunit: padE, porD1, porC2; anaerobic carbon-monoxide dehydrogenase iron sulfur subunit: cooF; anaerobic carbon-monoxide dehydrogenase catalytic subunit: MOTHA_c12660, cooS1.
* 2,4-Diamino-6-hydroxylaminotoluene <=> 2,4,6-Triaminotoluene (R08035, EC 1.8.1.22). Catalysed by dissimilatory sulfite reductase alpha subunit: dsvA1, dsvA2; dissimilatory sulfite reductase beta subunit: dsvB1, dsvB2.

Name of this pathway: Microbial metabolism in diverse environments - Neomoorella thermoacetica DSM 2955
KEGG pathway mthz01120

[Modules complete in this genome]
* Reductive acetyl-CoA pathway (Wood-Ljungdahl pathway) (M00377)
* Pentose phosphate pathway, non-oxidative phase, fructose-6P => ribose-5P (M00007)
* Phosphate acetyltransferase-acetate kinase pathway, acetyl-CoA => acetate (M00579)
